# Cardiolipin Biosynthesis CL(13:0/a-13:0/14:0/15:0) (PW197702)

Organism: Homo sapiens
Category: Metabolic

## Summary
Cardiolipin (CL) is an important component of the inner mitochondrial membrane where it constitutes about 20% of the total lipid composition. It is essential for the optimal function of numerous enzymes that are involved in mitochondrial energy metabolism (Wikipedia). Cardiolipin biosynthesis occurs mainly in the mitochondria, but there also exists an alternative synthesis route for CDP-diacylglycerol that takes place in the endoplasmic reticulum. This second route may supplement this pathway. All membrane-localized enzymes are coloured dark green in the image. First, dihydroxyacetone phosphate (or glycerone phosphate) from glycolysis is used by the cytosolic enzyme glycerol-3-phosphate dehydrogenase [NAD(+)] to synthesize sn-glycerol 3-phosphate. Second, the mitochondrial outer membrane enzyme glycerol-3-phosphate acyltransferase esterifies an acyl-group to the sn-1 position of sn-glycerol 3-phosphate to form 1-acyl-sn-glycerol 3-phosphate (lysophosphatidic acid or LPA). Third, the enzyme 1-acyl-sn-glycerol-3-phosphate acyltransferase converts LPA into phosphatidic acid (PA or 1,2-diacyl-sn-glycerol 3-phosphate) by esterifying an acyl-group to the sn-2 position of the glycerol backbone. PA is then transferred to the inner mitochondrial membrane to continue cardiolipin synthesis. Fourth, magnesium-dependent phosphatidate cytidylyltransferase catalyzes the conversion of PA into CDP-diacylglycerol. Fifth, CDP-diacylglycerol--glycerol-3-phosphate 3-phosphatidyltransferase synthesizes phosphatidylglycerophosphate (PGP). Sixth, phosphatidylglycerophosphatase and protein-tyrosine phosphatase dephosphorylates PGP to form phosphatidylglycerol (PG). Last, cardiolipin synthase catalyzes the synthesis of cardiolipin by transferring a phosphatidyl group from a second CDP-diacylglycerol to PG. It requires a divalent metal cation cofactor.

## Reactions among these elements
1. Dihydroxyacetone phosphate + NADH => Glycerol 3-phosphate + NAD; catalyst: Glycerol-3-phosphate dehydrogenase [NAD(+)], cytoplasmic (GPD1)

## Proteins
Glycerol-3-phosphate dehydrogenase [NAD(+)], cytoplasmic (GPD1, P21695); 1-Acyl-sn-glycerol-3-phosphate acyltransferase epsilon (AGPAT5, Q9NUQ2); Phosphatidate cytidylyltransferase 2 (CDS2, O95674); CDP-diacylglycerol--glycerol-3-phosphate 3-phosphatidyltransferase, mitochondrial (PGS1, Q32NB8); Phosphatidylglycerophosphatase and protein-tyrosine phosphatase 1 (PTPMT1, Q8WUK0); Cardiolipin synthase (CRLS1, Q9UJA2); Glycerol-3-phosphate acyltransferase

## Genes in the diagram
GPAM

## Metabolites
Anteisotridecanoyl-CoA; CDP-DG(14:0/15:0); Coenzyme A; Cytidine monophosphate; Cytidine triphosphate; Dihydroxyacetone phosphate; Glycerol 3-phosphate; Hydrogen Ion; NAD; NADH; PG(16:0/16:0); Phosphate; Pyrophosphate; Tridecanoyl-CoA; Water

## References
PMID 16678169, PMID 21173190, PMID 22409430, PMID 16460752